One subsystem of 295405.11 (emmamglass/PATHGENN), a genome-scale metabolic model of Bacteroides fragilis YCH46: 4 reactions and 3 genes.
The model file names no subsystems; reactions are grouped by the subsystem or pathway that their identifiers have in BiGG, VMH, KEGG or MetaCyc, so a group may be only a fragment of its pathway.
The model names genes by KEGG entries, such as bfr:BF0478. These are probably homologs, not this organism's own genes.

reaction | equation | compartment | EC | gene rule | PMID
Acetyl-Coa:Phosphate Acetyltransferase | Phosphate + Acetyl-CoA <-> Acetylphosphate + CoA | cytosol | 2.3.1.8 | bfr:BF0478 | -
Acetate Kinase (Ec:2.7.2.1) | ATP + Acetate <-> ADP + Acetylphosphate | cytosol | 2.7.2.1, 2.7.2.15 | bfr:BF0479 | -
3-Sulfino-L-alanine carboxy-lyase | H+ + 3-Sulfinoalanine -> Hypotaurine + CO2 | cytosol | 4.1.1.15, 4.1.1.29 | bfr:BF0454 | -
3-Sulfo-L-Alanine Carboxy-Lyase (Taurine-Forming) | H+ + L-Cysteate -> Taurine + CO2 | cytosol | 4.1.1.-, 4.1.1.15, 4.1.1.29 | bfr:BF0454 | -

Genes: bfr:BF0478, bfr:BF0454, bfr:BF0479

Subsystem: Taurine and hypotaurine metabolism